One subsystem of Listeria_monocytogenes_SLCC_2378 (opencobra/cobratoolbox), a genome-scale metabolic model of Listeria monocytogenes: 4 reactions and 4 genes.

1. Adenine Phosphoribosyltransferase, EC 2.4.2.7, 2.4.2.8
   Adenine + 5-Phospho-alpha-D-ribose 1-diphosphate → AMP + Diphosphate  (cytosol)
   Genes: 879088.6.peg.1546

2. Guanine Phosphoribosyltransferase, EC 2.4.2.22, 2.4.2.7, 2.4.2.8
   Guanine + 5-Phospho-alpha-D-ribose 1-diphosphate → GMP + Diphosphate  (cytosol)
   Genes: 879088.6.peg.234

3. Hypoxanthine Phosphoribosyltransferase (Hypoxanthine), EC 2.4.2.8
   Hypoxanthine + 5-Phospho-alpha-D-ribose 1-diphosphate → IMP + Diphosphate  (cytosol)
   Genes: 879088.6.peg.234

4. uracil phosphoribosyltransferase, EC 2.4.2.9
   5-Phospho-alpha-D-ribose 1-diphosphate + uracil → Diphosphate + UMP  (cytosol)
   Genes: (879088.6.peg.2547 or 879088.6.peg.1865) and 879088.6.peg.1865

Genes: 879088.6.peg.1546, 879088.6.peg.234, 879088.6.peg.2547, 879088.6.peg.1865

Subsystem: Nucleotide salvage pathway